Propanoate metabolism in Clostridium sp. CAG:167
Subsystem of 1262777.0 (lanl/friendlyNets), a genome-scale metabolic model of Clostridium sp. CAG:167. It holds 8 reactions and 14 genes.
The model file names no subsystems; reactions are grouped by the subsystem or pathway that their identifiers have in BiGG, VMH, KEGG or MetaCyc, so a group may be only a fragment of its pathway.

- H+ + D-methylmalonyl-CoA → CO2 + Propionyl-CoA in the cytosol. (S)-methylmalonyl-CoA carboxy-lyase (propanoyl-CoA-forming) (EC 4.1.1.41, 4.1.1.94, 7.2.4.3), encoded by CCZ90977.1 or CCZ90980.1 or CCZ90976.1.
- CoA + 2-Oxobutyrate ⇌ Formate + Propionyl-CoA in the cytosol. propanoyl-CoA:formate C-propanoyltransferase (EC 2.3.1.-, 2.3.1.54), encoded by CCZ90213.1.
- Phosphate + Propionyl-CoA ⇌ Propionyl phosphate + CoA in the cytosol. propanoyl-CoA:phosphate propanoyltransferase (EC 2.3.1.-, 2.3.1.222, 2.3.1.8), encoded by CCZ89928.1.
- Glycerone-phosphate → 2-Oxopropanal + Phosphate in the cytosol. glycerone-phosphate phosphate-lyase (methylglyoxal-forming) (EC 4.2.3.3), encoded by CCZ91109.1.
- NADPH + H+ + 2-Oxopropanal ⇌ Acetol + NADP in the cytosol. aldose reductase (methylglyoxal) (EC 1.1.1.-), encoded by CCZ90362.1 or CCZ90361.1.
- Propionyladenylate + CoA → AMP + H+ + Propionyl-CoA in the cytosol. Propionyladenylate:CoA propionyltransferase (EC 6.2.1.1, 6.2.1.17), encoded by CCZ89995.1.
- 1,2-Propanediol + NAD ⇌ L-Lactaldehyde + NADH + H+ in the cytosol. Propane-1,2-diol:NAD+ oxidoreductase (EC 1.1.1.77), encoded by CCZ91381.1.
- CoA + 2-Oxobutyrate + 2 Oxidizedferredoxin → CO2 + H+ + Propionyl-CoA + 2 Reducedferredoxin in the cytosol. 2-oxobutanoate:ferredoxin 2-oxidoreductase (CoA-propanoylating) (EC 1.2.7.1, 1.2.7.2), encoded by CCZ89944.1 or CCZ89943.1 or CCZ89945.1 or CCZ89942.1.

Genes: CCZ90977.1, CCZ90980.1, CCZ90976.1, CCZ90213.1, CCZ91109.1, CCZ89928.1, CCZ89995.1, CCZ91381.1, CCZ90362.1, CCZ90361.1, CCZ89944.1, CCZ89943.1, CCZ89945.1, CCZ89942.1